Lactobacillus ingluviei str. Autruche 4 (Tjmoutinho/Lactobacillus): Tryptophan metabolism
Organism: Limosilactobacillus ingluviei str. Autruche 4
3 reactions and 2 genes.
The model file names no subsystems; reactions are grouped by the subsystem or pathway that their identifiers have in BiGG, VMH, KEGG or MetaCyc, so a group may be only a fragment of its pathway.

1. rxn03366 (rxn03366_c), EC 1.2.1.-
   H2O + NADP + 5-(2'-Formylethyl)-4,6-dihydroxypicolinate <=> NADPH + 2 H+ + 5-(2'-Carboxyethyl)-4,6-dihydroxypicolinate  (cytosol)
   Genes: 1203076_._3_._peg_._234

2. rxn03365 (rxn03365_c), EC 1.2.1.-
   H2O + NAD + 5-(2'-Formylethyl)-4,6-dihydroxypicolinate <=> NADH + 2 H+ + 5-(2'-Carboxyethyl)-4,6-dihydroxypicolinate  (cytosol)
   Genes: 1203076_._3_._peg_._234

3. Indole-3-acetamide amidohydrolase (rxn02222_c), EC 3.5.1.4
   H2O + Indole-3-acetamide => NH3 + Indoleacetate  (cytosol)
   Genes: 1203076_._3_._peg_._1111

Genes: 1203076_._3_._peg_._234, 1203076_._3_._peg_._1111